AGORA2 Escherichia coli 8 0416: Butanoate metabolism
Organism: Escherichia coli 8 0416
8 reactions and 7 genes.

1. (S)-3-Hydroxybutanoyl-coa[c] 3-epimerase (3HBCOAE), EC 5.1.2.3
   (S)-3-hydroxybutanoyl-CoA(4-) ⇌ (R)-3-hydroxybutanoyl-CoA(4-)  (cytosol)
   Genes: (BF06_RS03730 or BF06_RS11555) or (BF06_RS11555 or BF06_RS03730)

2. Acetyl-CoA:acetoacetyl-CoA transferase, reversible (ACACCTr), EC 2.8.3.8
   Acetoacetyl-CoA + Acetate ⇌ Acetoacetate + Acetyl-CoA  (cytosol)
   Genes: BF06_RS15725 and BF06_RS15725

3. Acetyl-CoA:butyrate-CoA transferase, reversible (BUTCTr), EC 2.8.3.8
   Acetate + Butanoyl-CoA ⇌ Acetyl-CoA + Butyrate  (cytosol)
   Genes: BF06_RS15725 and BF06_RS15725

4. glutaryl-CoA dehydrogenase (GLUTCOADH2), EC 1.3.8.6
   Flavin adenine dinucleotide oxidized + glutaryl-CoA(5-) + proton → crotonoyl-CoA(4-) + Carbon dioxide + Flavin adenine dinucleotide reduced  (cytosol)

5. acyl-CoA dehydrogenase (butanoyl-CoA) (ACOAD1), EC 1.3.8.1
   crotonoyl-CoA(4-) + proton + Nicotinamide adenine dinucleotide - reduced ⇌ Butanoyl-CoA + Nicotinamide adenine dinucleotide  (cytosol)
   Genes: BF06_RS24030

6. malate decarboxylating oxidoreductase (decarboxylating) (MALDDH), EC 1.1.1.83
   D-Malate + Nicotinamide adenine dinucleotide → Carbon dioxide + Nicotinamide adenine dinucleotide - reduced + Pyruvate  (cytosol)
   Genes: BF06_RS15190 and BF06_RS15190

7. succinate-semialdehyde dehydrogenase (NAD), reversible (SSALxr), EC 1.2.1.16, 1.2.1.24
   Water + Nicotinamide adenine dinucleotide + Succinic semialdehyde ⇌ 2 proton + Nicotinamide adenine dinucleotide - reduced + Succinate  (cytosol)
   Genes: BF06_RS16560

8. succinate-semialdehyde dehydrogenase (NADP), reversible (SSALyr), EC 1.2.1.16
   Water + Nicotinamide adenine dinucleotide phosphate + Succinic semialdehyde ⇌ 2 proton + Nicotinamide adenine dinucleotide phosphate - reduced + Succinate  (cytosol)
   Genes: BF06_RS10055

Genes: BF06_RS03730, BF06_RS11555, BF06_RS15725, BF06_RS24030, BF06_RS15190, BF06_RS16560, BF06_RS10055